One subsystem of Lactobacillus_reuteri_MM2_3_ (opencobra/cobratoolbox), a genome-scale metabolic model of Limosilactobacillus reuteri MM2-3: 7 reactions and 13 genes.

- 4 H+ [extracellular space] + phosphate [cytosol] + ADP [cytosol] => H2O [cytosol] + 3 H+ [cytosol] + ATP [cytosol]. ATP synthase (four protons for one ATP), encoded by 585517.3.peg.1100 and 585517.3.peg.1101 and 585517.3.peg.1102 and 585517.3.peg.1103 and 585517.3.peg.1104 and 585517.3.peg.1105 and 585517.3.peg.1106 and 585517.3.peg.1107.
- 2 H+ [cytosol] + 0.5 O2 [cytosol] + Ubiquinol-8 [cytosol] => H2O [cytosol] + 2 H+ [extracellular space] + Ubiquinone-8 [cytosol]. cytochrome oxidase bd (ubiquinol-8: 2 protons), encoded by 585517.3.peg.989 and 585517.3.peg.990 and 585517.3.peg.991 and 585517.3.peg.992.
- 2 H+ [cytosol] + Ubiquinone-8 [cytosol] + Hydrogen [cytosol] => 2 H+ [extracellular space] + Ubiquinol-8 [cytosol]. hydrogenase (ubiquinone-8: 2 protons), encoded by 585517.3.peg.992.
- H+ + NADH + Ubiquinone-8 => NAD+ + Ubiquinol-8 in the cytosol. NADH dehydrogenase (ubiquinone-8 ), encoded by 585517.3.peg.988.
- H+ + NADH + 2-Demethylmenaquinone 8 => NAD+ + 2-Demethylmenaquinol 8 in the cytosol. NADH dehydrogenase (demethylmenaquinone-8 & 0 protons), encoded by 585517.3.peg.988.
- 2 H+ [cytosol] + 0.5 O2 [cytosol] + Menaquinol 8 [cytosol] => H2O [cytosol] + 2 H+ [extracellular space] + Menaquinone 8 [cytosol]. cytochrome oxidase bd (menaquinol-8: 2 protons), encoded by 585517.3.peg.991 and 585517.3.peg.992.
- H+ + NADH + Menaquinone 8 => NAD+ + Menaquinol 8 in the cytosol. NADH dehydrogenase (menaquinone-8 & 0 protons), encoded by 585517.3.peg.988.

Genes: 585517.3.peg.1100, 585517.3.peg.1101, 585517.3.peg.1102, 585517.3.peg.1103, 585517.3.peg.1104, 585517.3.peg.1105, 585517.3.peg.1106, 585517.3.peg.1107, 585517.3.peg.989, 585517.3.peg.990, 585517.3.peg.991, 585517.3.peg.992, 585517.3.peg.988

Subsystem: Energy metabolism